JX_bin_13_pep (JianfengLiu1/Biohydrogen_GEMs_iMeta): Nucleotide Metabolism
Organism: an organism or community that the file does not name
8 reactions and 3 genes.
The model file names no subsystems; reactions are grouped by the subsystem or pathway that their identifiers have in BiGG, VMH, KEGG or MetaCyc, so a group may be only a fragment of its pathway.

1. Adenylate kinase (Inorganic triphosphate), EC 2.7.4.3
   AMP + Inorganic triphosphate ⇌ ADP + Diphosphate  (cytosol)
   Genes: JX_bin_13_GM000444

2. Adenylate kinase (Inorganic triphosphate)
   AMP + Inorganic triphosphate ⇌ ADP + Diphosphate  (cytosol)
   Genes: JX_bin_13_GM000444

3. DTTP cytidine 5'-phosphotransferase
   Cytidine + DTTP ⇌ CMP + DTDP + H+  (cytosol)

4. Dihydoorotic acid dehydrogenase NAD
   (S)-Dihydroorotate + NAD+ → H+ + NADH + Orotate  (cytosol)
   Genes: JX_bin_13_GM001167

5. Deoxyuridine phosphorylase
   Deoxyuridine + Phosphate ⇌ 2-Deoxy-D-ribose 1-phosphate + Uracil  (cytosol)
   Genes: JX_bin_13_GM000259

6. Purine-nucleoside phosphorylase (Xanthosine)
   Phosphate + Xanthosine ⇌ Alpha-D-Ribose 1-phosphate + Xanthine  (cytosol)

7. Pyrimidine-nucleoside phosphorylase (cytosine)
   Cytidine + Phosphate ⇌ Cytosine + Alpha-D-Ribose 1-phosphate  (cytosol)
   Genes: JX_bin_13_GM000259

8. Pyrimidine-nucleoside phosphorylase (uracil)
   Phosphate + Uridine → Alpha-D-Ribose 1-phosphate + Uracil  (cytosol)
   Genes: JX_bin_13_GM000259

Genes: JX_bin_13_GM000444, JX_bin_13_GM001167, JX_bin_13_GM000259